Benzoate degradation in Escherichia coli KTE232
Subsystem of AGORA2 Escherichia coli KTE232, a genome-scale metabolic model of Escherichia coli KTE232, version 2.01. It holds 3 reactions and 2 genes.

1. 3-oxoadipyl-CoA thiolase (3OXCOAT), EC 2.3.1.174
   Coenzyme A + 3-Oxoadipyl-CoA → Acetyl-CoA + Succinyl-CoA  (cytosol)

2. 1,2-dihydrodihydroxybenzoate dehydrogenase (BZDIOLDH), EC 1.3.1.25
   cis-1,2-dihydroxycyclohexa-3,5-diene-1-carboxylate + Nicotinamide adenine dinucleotide → Catechol + Carbon dioxide + proton + Nicotinamide adenine dinucleotide - reduced  (cytosol)
   Genes: WP_000347657.1

3. benzoylformate carboxy-lyase (BZLFCL)
   Benzoylformate + proton ⇌ Benzaldehyde + Carbon dioxide  (cytosol)
   Genes: WGQ_RS12815

Genes: WP_000347657.1, WGQ_RS12815